Cardiolipin Biosynthesis CL(18:2(9Z,12Z)/22:6(4Z,7Z,10Z,13Z,16Z,19Z)/20:2(11Z,14Z)/22:5(4Z,7Z,10Z,13Z,16Z)) (SMP0255829)

Organism: Homo sapiens
Category: Metabolic

Description:
Cardiolipin (CL) is an important component of the inner mitochondrial membrane where it constitutes about 20% of the total lipid composition. It is essential for the optimal function of numerous enzymes that are involved in mitochondrial energy metabolism (Wikipedia). Cardiolipin biosynthesis occurs mainly in the mitochondria, but there also exists an alternative synthesis route for CDP-diacylglycerol that takes place in the endoplasmic reticulum. This second route may supplement this pathway. All membrane-localized enzymes are coloured dark green in the image. First, dihydroxyacetone phosphate (or glycerone phosphate) from glycolysis is used by the cytosolic enzyme glycerol-3-phosphate dehydrogenase [NAD(+)] to synthesize sn-glycerol 3-phosphate. Second, the mitochondrial outer membrane enzyme glycerol-3-phosphate acyltransferase esterifies an acyl-group to the sn-1 position of sn-glycerol 3-phosphate to form 1-acyl-sn-glycerol 3-phosphate (lysophosphatidic acid or LPA). Third, the enzyme 1-acyl-sn-glycerol-3-phosphate acyltransferase converts LPA into phosphatidic acid (PA or 1,2-diacyl-sn-glycerol 3-phosphate) by esterifying an acyl-group to the sn-2 position of the glycerol backbone. PA is then transferred to the inner mitochondrial membrane to continue cardiolipin synthesis. Fourth, magnesium-dependent phosphatidate cytidylyltransferase catalyzes the conversion of PA into CDP-diacylglycerol. Fifth, CDP-diacylglycerol--glycerol-3-phosphate 3-phosphatidyltransferase synthesizes phosphatidylglycerophosphate (PGP). Sixth, phosphatidylglycerophosphatase and protein-tyrosine phosphatase dephosphorylates PGP to form phosphatidylglycerol (PG). Last, cardiolipin synthase catalyzes the synthesis of cardiolipin by transferring a phosphatidyl group from a second CDP-diacylglycerol to PG. It requires a divalent metal cation cofactor.

Reactions among these elements:
1. Dihydroxyacetone phosphate + NADH => Glycerol 3-phosphate + NAD; catalyst: Glycerol-3-phosphate dehydrogenase [NAD(+)], cytoplasmic (GPD1)
2. Linoleoyl-CoA + Glycerol 3-phosphate => Coenzyme A + LysoPA(18:2(9Z,12Z)/0:0); catalyst: Glycerol-3-phosphate acyltransferase (GPAM), glycerol-3-phosphate acyltransferase
3. LysoPA(18:2(9Z,12Z)/0:0) + Docosahexaenoyl-CoA => PA(18:2(9Z,12Z)/22:6(4Z,7Z,10Z,13Z,16Z,19Z)) + Coenzyme A; catalyst: 1-Acyl-sn-glycerol-3-phosphate acyltransferase epsilon (AGPAT5)
4. Cytidine triphosphate + PA(18:2(9Z,12Z)/22:6(4Z,7Z,10Z,13Z,16Z,19Z)) => Pyrophosphate + CDP-DG(18:2(9Z,12Z)/22:6(4Z,7Z,10Z,13Z,16Z,19Z)); catalyst: Phosphatidate cytidylyltransferase 2 (CDS2)
5. CDP-DG(18:2(9Z,12Z)/22:6(4Z,7Z,10Z,13Z,16Z,19Z)) + Glycerol 3-phosphate => PGP(18:2(9Z,12Z)/22:6(4Z,7Z,10Z,13Z,16Z,19Z)) + Cytidine monophosphate; catalyst: CDP-diacylglycerol--glycerol-3-phosphate 3-phosphatidyltransferase, mitochondrial (PGS1)

Proteins:
Glycerol-3-phosphate dehydrogenase [NAD(+)], cytoplasmic (GPD1, P21695); 1-Acyl-sn-glycerol-3-phosphate acyltransferase epsilon (AGPAT5, Q9NUQ2); Phosphatidate cytidylyltransferase 2 (CDS2, O95674); CDP-diacylglycerol--glycerol-3-phosphate 3-phosphatidyltransferase, mitochondrial (PGS1, Q32NB8); Phosphatidylglycerophosphatase and protein-tyrosine phosphatase 1 (PTPMT1, Q8WUK0); Cardiolipin synthase (CRLS1, Q9UJA2); Glycerol-3-phosphate acyltransferase

Genes in the diagram:
GPAM

Metabolites:
CDP-DG(18:2(9Z,12Z)/22:6(4Z,7Z,10Z,13Z,16Z,19Z)); Coenzyme A; Cytidine monophosphate; Cytidine triphosphate; Dihydroxyacetone phosphate; Docosahexaenoyl-CoA; Glycerol 3-phosphate; Hydrogen Ion; Linoleoyl-CoA; LysoPA(18:2(9Z,12Z)/0:0); NAD; NADH; PA(18:2(9Z,12Z)/22:6(4Z,7Z,10Z,13Z,16Z,19Z)); PG(16:0/16:0); PGP(18:2(9Z,12Z)/22:6(4Z,7Z,10Z,13Z,16Z,19Z)); Phosphate; Pyrophosphate; Water

References:
PMID 16678169, PMID 21173190, PMID 22409430, PMID 18238778, PMID 16460752, PMID 24549054, PMID 7772607, PMID 14702039, PMID 17974005